One subsystem of Pseudomonas putida KT2440 merged with RP_model_1_4 (brsynth/rptools), a genome-scale metabolic model of Pseudomonas putida KT2440: 5 reactions and 7 genes.

- 5-oxo-2,5-dihydro-2-furylacetate ⇌ H(+) + cis,cis-muconate in the cytoplasm. R3F33EB83 (EC 5.5.1.1), encoded by Q88GK6_PSEPK. Rhea 10640, 10641; KEGG R03959; MetaNetX MNXR101764.
- 5-oxo-2,5-dihydro-2-furylacetate ⇌ (4,5-dihydro-5-oxofuran-2-yl)-acetate in the cytoplasm. R9F46504 (EC 5.3.3.4), encoded by Q88GK7_PSEPK. Rhea 31123, 31124; KEGG R04260; MetaNetX MNXR101766.
- H2O + (4,5-dihydro-5-oxofuran-2-yl)-acetate → H(+) + 3-oxoadipate in the cytoplasm. R8918A789 (EC 3.1.1.24), encoded by Q88N36_PSEPK. Rhea 10184, 10185; KEGG R02991; MetaNetX MNXR102247.
- 3-oxoadipate + succinyl-CoA → 3-oxoadipyl-CoA + succinate in the cytoplasm. RF09BEF23 (EC 2.8.3.6), encoded by PCAJ_PSEPK and Q88FX5_PSEPK. Rhea 12048, 12049; KEGG R02990; MetaNetX MNXR94940.
- catechol + O2 → 2 H(+) + cis,cis-muconate in the cytoplasm. RA81641DE (EC 1.13.11.1), encoded by Q88GK8_PSEPK or Q88I35_PSEPK. Rhea 23852, 23853; KEGG R00817; MetaNetX MNXR96458.

Genes: Q88GK6_PSEPK, Q88N36_PSEPK, Q88GK7_PSEPK, Q88GK8_PSEPK, Q88I35_PSEPK, PCAJ_PSEPK, Q88FX5_PSEPK

Subsystem: seed:Catechol branch of beta-ketoadipate pathway